Peptidoglycan biosynthesis in Lachnospira eligens ATCC 27750
Subsystem of KBase model GCF_000146185.1, a genome-scale metabolic model of Lachnospira eligens ATCC 27750. It holds 7 reactions and 4 genes.
The model file names no subsystems; reactions are grouped by the subsystem or pathway that their identifiers have in BiGG, VMH, KEGG or MetaCyc, so a group may be only a fragment of its pathway.

1. Undecaprenyl-diphosphate phosphohydrolase, EC 3.6.1.27
   H2O + Bactoprenyl diphosphate → Phosphate + 2 H+ + Undecaprenylphosphate  (cytosol)
   Genes: EUBELI_RS02340

2. UDPMurAc(oyl-L-Ala-D-gamma-Glu-L-Lys-D-Ala-D-Ala):undecaprenyl-phosphate phospho-N-acetylmuramoyl-pentapeptide-transferase, EC 2.7.8.13
   Undecaprenylphosphate + UDPMurAc(oyl-L-Ala-D-gamma-Glu-L-Lys-D-Ala-D-Ala) ⇌ UMP + MurAc(oyl-L-Ala-D-gamma-Glu-L-Lys-D-Ala-D-Ala)-diphospho- undecaprenol  (cytosol)
   Genes: EUBELI_RS09840

3. UDP-N-acetylmuramoyl-L-alanyl-gamma-D-glutamyl-meso-2,6-diaminopimeloyl-D-alanyl-D-alanine:undecaprenyl-phosphate phospho-N-acetylmuramoyl-pentapeptide-transferase, EC 2.7.8.13
   Undecaprenylphosphate + UDP-N-acetylmuramoyl-L-alanyl-D-glutamyl-6-carboxy-L-lysyl-D-alanyl- D-alanine ⇌ UMP + Undecaprenyl-diphospho-N-acetylmuramoyl-L-alanyl-D-glutamyl-meso-2-6-diaminopimeloyl-D-alanyl-D-alanine  (cytosol)
   Genes: EUBELI_RS09840

4. UDP-N-acetyl-D-glucosamine:undecaprenyl-diphospho-N-acetylmuramoyl-L-alanyl-gamma-D-glutamyl-meso-2,6-diaminopimeloyl-D-alanyl-D-alanine 4-beta-N-acetylglucosaminlytransferase, EC 2.4.1.227
   UDP-N-acetylglucosamine + Undecaprenyl-diphospho-N-acetylmuramoyl-L-alanyl-D-glutamyl-meso-2-6-diaminopimeloyl-D-alanyl-D-alanine ⇌ UDP + Undecaprenyl-diphospho-N-acetylmuramoyl--N-acetylglucosamine-L-ala-D-glu-meso-2-6-diaminopimeloyl-D-ala-D-ala  (cytosol)
   Genes: EUBELI_RS00265

5. Undecaprenyl-diphospho-N-acetylmuramoyl-(N-acetylglucosamine)-, EC 6.3.1.2
   ATP + NH3 + Undecaprenyl-diphospho-N-acetylmuramoyl--N-acetylglucosamine-L-ala-D-glu-meso-2-6-diaminopimeloyl-D-ala-D-ala → ADP + Phosphate + H+ + Undecaprenyl-diphospho-N-acetylmuramoyl-(N-acetylglucosamine)-L-alanyl-D-glutaminyl-meso-2,6-diaminopimeloyl-D-alanyl-D-alanine  (cytosol)
   Genes: glnA

6. UDP-N-acetyl-D-glucosamine:N-acetyl-alpha-D-muramyl(oyl-L-Ala-gamma-D-Glu-L-Lys-D-Ala-D-Ala)-diphosphoundecaprenol 4-beta-N-acetylglucosaminlytransferase, EC 2.4.1.227
   UDP-N-acetylglucosamine + MurAc(oyl-L-Ala-D-gamma-Glu-L-Lys-D-Ala-D-Ala)-diphospho- undecaprenol ⇌ UDP + Undecaprenyl-diphospho-N-acetylmuramoyl-(N-acetylglucosamine)-L-alanyl-gamma-D-glutamyl-L-lysyl-D-alanyl-D-alanine  (cytosol)
   Genes: EUBELI_RS00265

7. Undecaprenyl-diphospho-N-acetylmuramoyl-(N-acetylglucosamine)-L-alanyl-gamma-D-glutamyl-L-lysyl-D-alanyl-D-alanine:ammonia ligase (ADP-forming), EC 6.3.5.-
   ATP + NH3 + Undecaprenyl-diphospho-N-acetylmuramoyl-(N-acetylglucosamine)-L-alanyl-gamma-D-glutamyl-L-lysyl-D-alanyl-D-alanine → ADP + Phosphate + H+ + Undecaprenyl-diphospho-N-acetylmuramoyl-(N-acetylglucosamine)-L-alanyl-D-isoglutaminyl-L-lysyl-D-alanyl-D-alanine  (cytosol)
   Genes: glnA

Genes: EUBELI_RS00265, EUBELI_RS09840, glnA, EUBELI_RS02340